Histidine metabolism - Achromobacter sp. HNDS-1
KEGG pathway achh00340
Organism: Achromobacter sp. HNDS-1 (Prokaryotes > Bacteria > Betaproteobacteria > Achromobacter)
Genes are placed on KEGG's reference pathway by orthology. The organism may not use every step.
Only part of this genome's gene assignments is listed here.
Class: Metabolism > Amino acid metabolism

Histidine biosynthesis, PRPP => histidine (module M00026, complete in this genome):
(1) 5-Phospho-alpha-D-ribose 1-diphosphate <=> 1-(5-Phospho-D-ribosyl)-ATP. 1-(5-Phospho-D-ribosyl)-ATP + Diphosphate <=> ATP + 5-Phospho-alpha-D-ribose 1-diphosphate (R01071, EC 2.4.2.17). Catalysed by ATP phosphoribosyltransferase: hisG (ABFG95_15825).
(2) 1-(5-Phospho-D-ribosyl)-ATP => Phosphoribosyl-AMP. Reaction R04035.
(3) Phosphoribosyl-AMP => 5-(5-Phospho-D-ribosylaminoformimino)-1-(5-phosphoribosyl)-imidazole-4-carboxamide. Phosphoribosyl-AMP + H2O <=> 5-(5-Phospho-D-ribosylaminoformimino)-1-(5-phosphoribosyl)-imidazole-4-carboxamide (R04037, EC 3.5.4.19). Catalysed by phosphoribosyl-AMP cyclohydrolase: hisI (ABFG95_15790).
(4) 5-(5-Phospho-D-ribosylaminoformimino)-1-(5-phosphoribosyl)-imidazole-4-carboxamide <=> N-(5'-Phospho-D-1'-ribulosylformimino)-5-amino-1-(5''-phospho-D-ribosyl)-4-imidazolecarboxamide (R04640, EC 5.3.1.16). Catalysed by phosphoribosylformimino-5-aminoimidazole carboxamide ribotide isomerase: hisA (ABFG95_15800).
(5) N-(5'-Phospho-D-1'-ribulosylformimino)-5-amino-1-(5''-phospho-D-ribosyl)-4-imidazolecarboxamide => D-erythro-1-(Imidazol-4-yl)glycerol 3-phosphate. N-(5'-Phospho-D-1'-ribulosylformimino)-5-amino-1-(5''-phospho-D-ribosyl)-4-imidazolecarboxamide + L-Glutamine <=> D-erythro-1-(Imidazol-4-yl)glycerol 3-phosphate + 1-(5'-Phosphoribosyl)-5-amino-4-imidazolecarboxamide + L-Glutamate (R04558, EC 4.3.2.10). Catalysed by imidazole glycerol-phosphate synthase subunit HisF: hisF (ABFG95_15795); imidazole glycerol-phosphate synthase subunit HisH: hisH (ABFG95_15805).
(6) D-erythro-1-(Imidazol-4-yl)glycerol 3-phosphate => 3-(Imidazol-4-yl)-2-oxopropyl phosphate. D-erythro-1-(Imidazol-4-yl)glycerol 3-phosphate <=> 3-(Imidazol-4-yl)-2-oxopropyl phosphate + H2O (R03457, EC 4.2.1.19). Catalysed by imidazoleglycerol-phosphate dehydratase: hisB (ABFG95_15810).
(7) 3-(Imidazol-4-yl)-2-oxopropyl phosphate <=> L-Histidinol phosphate. L-Histidinol phosphate + 2-Oxoglutarate <=> 3-(Imidazol-4-yl)-2-oxopropyl phosphate + L-Glutamate (R03243, EC 2.6.1.9). Catalysed by histidinol-phosphate aminotransferase: hisC (ABFG95_15815), hisC (ABFG95_22140), hisC (ABFG95_24105).
(8) L-Histidinol phosphate => L-Histidinol. L-Histidinol phosphate + H2O <=> L-Histidinol + Orthophosphate (R03013, EC 3.1.3.15). Catalysed by histidinol-phosphatase: hisN (ABFG95_14655).
(9) L-Histidinol => L-Histidinal. L-Histidinol + NAD+ <=> L-Histidinal + NADH + H+ (R03012, EC 1.1.1.23). Catalysed by histidinol dehydrogenase: hisD (ABFG95_15820).
(10) L-Histidinal => L-Histidine. L-Histidinal + H2O + NAD+ <=> L-Histidine + NADH + H+ (R01163, EC 1.1.1.23). Catalysed by histidinol dehydrogenase: hisD.

Histidine degradation, histidine => N-formiminoglutamate => glutamate (module M00045, complete in this genome):
(1) L-Histidine => Urocanate. L-Histidine <=> Urocanate + Ammonia (R01168, EC 4.3.1.3). Catalysed by histidine ammonia-lyase: hutH (ABFG95_16275).
(2) Urocanate => 4-Imidazolone-5-propanoate. 4-Imidazolone-5-propanoate <=> Urocanate + H2O (R02914, EC 4.2.1.49). Catalysed by urocanate hydratase: hutU (ABFG95_16265).
(3) 4-Imidazolone-5-propanoate => N-Formimino-L-glutamate. 4-Imidazolone-5-propanoate + H2O <=> N-Formimino-L-glutamate (R02288, EC 3.5.2.7). Catalysed by imidazolonepropionase: hutI (ABFG95_16285).
(4) N-Formimino-L-glutamate => N-Formyl-L-glutamate. Reaction R02286.
(5) N-Formyl-L-glutamate => L-Glutamate. N-Formyl-L-glutamate + H2O <=> Formate + L-Glutamate (R00525, EC 3.5.1.68). Catalysed by N-formylglutamate deformylase: hutG (ABFG95_25825).
* Alternative to steps 4-5: N-Formimino-L-glutamate => L-Glutamate. N-Formimino-L-glutamate + H2O <=> L-Glutamate + Formamide (R02285, EC 3.5.3.8). Catalysed by formiminoglutamase: hutG (ABFG95_26915).

Further reactions:
* L-Glutamate + L-Cysteine => gamma-L-Glutamyl-L-cysteine. ATP + L-Glutamate + L-Cysteine <=> ADP + Orthophosphate + gamma-L-Glutamyl-L-cysteine (R00894, EC 6.3.2.2). Catalysed by glutamate---cysteine ligase: gshA (ABFG95_17080).
* L-Histidine => Hercynine. L-Histidine + 3 S-Adenosyl-L-methionine + H+ <=> Hercynine + 3 S-Adenosyl-L-homocysteine (R01169, EC 2.1.1.44). Catalysed by L-histidine Nalpha-methyltransferase: egtD (ABFG95_23295).

Modules complete in this genome:
* Histidine biosynthesis, PRPP => histidine (M00026)
* Histidine degradation, histidine => N-formiminoglutamate => glutamate (M00045)
